Gut microbiome atlas model msp_0700: Glycolysis / Gluconeogenesis
Organism: Megasphaera sp. ASD88 & An286 & AJH120 (metagenomic species pangenome msp_0700)
17 reactions.
The model file names no subsystems; reactions are grouped by the subsystem or pathway that their identifiers have in BiGG, VMH, KEGG or MetaCyc, so a group may be only a fragment of its pathway.

1. ATP:oxaloacetate carboxy-lyase (transphosphorylating), EC 4.1.1.49
   ATP + Oxaloacetate + H+ → ADP + CO2 + Phosphoenolpyruvate  (cytosol)

2. ATP:pyruvate O2-phosphotransferase, EC 2.7.1.40
   ADP + Phosphoenolpyruvate → ATP + Pyruvate  (cytosol)

3. pyruvate:thiamin diphosphate acetaldehydetransferase, EC 1.2.4.1, 2.2.1.6, 4.1.1.1
   Pyruvate + TPP + H+ → CO2 + 2-Hydroxyethyl-ThPP  (cytosol)

4. (S)-Lactate:NAD+ oxidoreductase, EC 1.1.1.27
   NADH + Pyruvate + H+ → NAD + L-Lactate  (cytosol)

5. pyruvate:ferredoxin 2-oxidoreductase (CoA-acetylating), EC 1.2.7.1
   CoA + Pyruvate + 2 Oxidizedferredoxin → CO2 + Acetyl-CoA + 2 H+ + 2 Reducedferredoxin  (cytosol)

6. Ethanol:NAD+ oxidoreductase, EC 1.1.1.1, 1.1.1.71
   NAD + Ethanol ⇌ NADH + H+ + Acetaldehyde  (cytosol)

7. Acetaldehyde:NAD+ oxidoreductase, EC 1.2.1.3, 1.2.1.5
   H2O + NAD + Acetaldehyde → NADH + Acetate + 2 H+  (cytosol)

8. alpha-D-Glucose 1-phosphate 1,6-phosphomutase, EC 5.4.2.2, 5.4.2.5
   Glucose-1-phosphate ⇌ D-glucose-6-phosphate  (cytosol)

9. alpha-D-Glucose 6-phosphate ketol-isomerase, EC 5.1.3.15, 5.3.1.9
   D-glucose-6-phosphate ⇌ beta-D-Glucose 6-phosphate  (cytosol)

10. beta-D-Glucose 6-phosphate ketol-isomerase, EC 5.3.1.9
   beta-D-Glucose 6-phosphate ⇌ D-fructose-6-phosphate  (cytosol)

11. D-Glyceraldehyde-3-phosphate ketol-isomerase, EC 5.3.1.1
   Glyceraldehyde3-phosphate ⇌ Glycerone-phosphate  (cytosol)

12. D-Glyceraldehyde-3-phosphate:NAD+ oxidoreductase(phosphorylating), EC 1.2.1.12, 1.2.1.13, 1.2.1.59
   NAD + Phosphate + Glyceraldehyde3-phosphate ⇌ NADH + 1,3-Bisphospho-D-glycerate  (cytosol)

13. ATP:3-phospho-D-glycerate 1-phosphotransferase, EC 2.7.2.3
   ADP + 1,3-Bisphospho-D-glycerate → ATP + H+ + 3-Phosphoglycerate  (cytosol)

14. 2-Phospho-D-glycerate 2,3-phosphomutase, EC 5.4.2.1, 5.4.2.4
   2-Phospho-D-glycerate ⇌ 3-Phosphoglycerate  (cytosol)

15. alpha-D-Glucose 1-epimerase, EC 5.1.3.3
   D-Glucose ⇌ beta-D-Glucose  (cytosol)

16. ATP:D-glucose 6-phosphotransferase, EC 2.7.1.1, 2.7.1.2
   ATP + beta-D-Glucose → ADP + beta-D-Glucose 6-phosphate  (cytosol)

17. Protein-N(pai)-phosphohistidine:sugar N(pai)-phosphotransferase, EC 2.7.1.69
   D-Glucose + H+ + Protein N-pros-phosphohistidine → D-glucose-6-phosphate + Protein histidine  (cytosol)